Lactobacillus fructivorans KCTC 3543 DSM 20203 (ModelSEED/AGORA2_models): Transport, extracellular
Organism: Fructilactobacillus fructivorans
56 reactions and 18 genes.
The model file names no subsystems; reactions are grouped by the subsystem or pathway that their identifiers have in BiGG, VMH, KEGG or MetaCyc, so a group may be only a fragment of its pathway.

reaction | equation | compartment | EC | gene rule | PMID
26DAPt2r: meso-2,6-Diaminoheptanedioate transport via proton symport, reversible | meso-2,6-Diaminoheptanedioate [extracellular] + H+ [extracellular] <=> meso-2,6-Diaminoheptanedioate [cytoplasm] + H+ [cytoplasm] | several | - | - | -
4HBZt2: 4-Hydroxybenzoate transport via proton symport | 4-hydroxybenzoate [extracellular] + H+ [extracellular] <=> 4-hydroxybenzoate [cytoplasm] + H+ [cytoplasm] | several | - | - | -
5FURAt: 5-Fluorouracil transport via Faciliated Diffusion | 5-Fluorouracil [extracellular] <=> 5-Fluorouracil [cytoplasm] | several | - | - | -
ACALDt: Acetaldehyde Reversible Transport | Acetaldehyde [extracellular] <=> Acetaldehyde [cytoplasm] | several | - | - | -
ACtr: acetate transporter | Acetate [extracellular] <=> Acetate [cytoplasm] | several | - | - | -
ALAASPabc: L-alanyl-L-aspartate transport via ABC system | L-alanyl-L-aspartate [extracellular] + ATP [cytoplasm] + H2O [cytoplasm] => ADP [cytoplasm] + L-alanyl-L-aspartate [cytoplasm] + H+ [cytoplasm] + phosphate [cytoplasm] | several | - | FC73_RS02930 or FC73_RS02940 or FC73_RS02935 or FC73_RS02950 | -
ALAGLNabc: L-alanyl-L-glutamine transport via ABC system | L-alanyl-L-glutamine [extracellular] + ATP [cytoplasm] + H2O [cytoplasm] => ADP [cytoplasm] + L-alanyl-L-glutamine [cytoplasm] + H+ [cytoplasm] + phosphate [cytoplasm] | several | - | FC73_RS02930 or FC73_RS02940 or FC73_RS02935 or FC73_RS02950 | -
ALAGLUabc: L-alanyl-L-glutamate transport via ABC system | L-alanyl-L-glutamate [extracellular] + ATP [cytoplasm] + H2O [cytoplasm] => ADP [cytoplasm] + L-alanyl-L-glutamate [cytoplasm] + H+ [cytoplasm] + phosphate [cytoplasm] | several | - | FC73_RS02930 or FC73_RS02940 or FC73_RS02935 or FC73_RS02950 | -
ALAGLYabc: L-alanylglycine transport via ABC system | L-alanylglycine [extracellular] + ATP [cytoplasm] + H2O [cytoplasm] => ADP [cytoplasm] + L-alanylglycine [cytoplasm] + H+ [cytoplasm] + phosphate [cytoplasm] | several | - | FC73_RS02930 or FC73_RS02940 or FC73_RS02935 or FC73_RS02950 | -
ALAHISabc: L-alanyl-L-histidine transport via ABC system | L-alanyl-L-histidine [extracellular] + ATP [cytoplasm] + H2O [cytoplasm] => ADP [cytoplasm] + L-alanyl-L-histidine [cytoplasm] + H+ [cytoplasm] + phosphate [cytoplasm] | several | - | FC73_RS02930 or FC73_RS02940 or FC73_RS02935 or FC73_RS02950 | -
ALALEUabc: L-alanyl-L-leucine transport via ABC system | L-alanyl-L-leucine [extracellular] + ATP [cytoplasm] + H2O [cytoplasm] => ADP [cytoplasm] + L-alanyl-L-leucine [cytoplasm] + H+ [cytoplasm] + phosphate [cytoplasm] | several | - | FC73_RS02930 or FC73_RS02940 or FC73_RS02935 or FC73_RS02950 | -
ALATHRabc: L-alanyl-L-threonine transport via ABC system | L-alanyl-L-threonine [extracellular] + ATP [cytoplasm] + H2O [cytoplasm] => ADP [cytoplasm] + L-alanyl-L-threonine [cytoplasm] + H+ [cytoplasm] + phosphate [cytoplasm] | several | - | FC73_RS02930 or FC73_RS02940 or FC73_RS02935 or FC73_RS02950 | -
ARGt2: L arginine transport in via proton symport | L-arginine [extracellular] + H+ [extracellular] => L-arginine [cytoplasm] + H+ [cytoplasm] | several | - | - | -
BTNabc: Biotin transport via ABC system | ATP [cytoplasm] + Biotin [extracellular] + H2O [cytoplasm] => ADP [cytoplasm] + Biotin [cytoplasm] + H+ [cytoplasm] + phosphate [cytoplasm] | several | - | FC73_RS03215 | -
CAt4i: Calcium transport via proton antiport, irreversible | calcium(2+) [extracellular] + H+ [cytoplasm] => calcium(2+) [cytoplasm] + H+ [extracellular] | several | - | - | -
CD2t6r: cadmium transport out via antiport, reversible | Cadmium [cytoplasm] + H+ [extracellular] + potassium [extracellular] <=> Cadmium [extracellular] + H+ [cytoplasm] + potassium [cytoplasm] | several | - | FC73_RS06020 | -
Kt1r: potassium transport via uniport reversible (facilitated diffusion) | potassium [extracellular] <=> potassium [cytoplasm] | several | - | - | -
CGLYabc: L-cysteinylglycine transport via ABC system | ATP [cytoplasm] + L-cysteinylglycine [extracellular] + H2O [cytoplasm] => ADP [cytoplasm] + L-cysteinylglycine [cytoplasm] + H+ [cytoplasm] + phosphate [cytoplasm] | several | - | FC73_RS02930 or FC73_RS02940 or FC73_RS02935 or FC73_RS02950 | -
CHLt2r: choline transport via proton symport, reversible | Choline [extracellular] + H+ [extracellular] <=> Choline [cytoplasm] + H+ [cytoplasm] | several | - | FC73_RS06340 | -
CO2t: CO2 Transporter via Diffusion | CO2 [extracellular] <=> CO2 [cytoplasm] | several | - | - | -
CSNt6: cytosine transport inout via proton symporter | cytosine [extracellular] + H+ [extracellular] <=> cytosine [cytoplasm] + H+ [cytoplasm] | several | - | FC73_RS06680 or FC73_RS00040 | -
DEXTRINabc: Dextrin uptake via ABC transporter | ATP [cytoplasm] + Dextrin [extracellular] + H2O [cytoplasm] => ADP [cytoplasm] + Dextrin [cytoplasm] + H+ [cytoplasm] + phosphate [cytoplasm] | several | - | - | -
DSERt2r: d_Serine transport via proton symport | H+ [extracellular] + D-serine [extracellular] <=> H+ [cytoplasm] + D-serine [cytoplasm] | several | - | FC73_RS04535 | -
D_LACt2: D-Lactate Transport via Proton Symport | H+ [extracellular] + D-lactate [extracellular] <=> H+ [cytoplasm] + D-lactate [cytoplasm] | several | - | - | -
ETOHt2r: ethanol reversible transport via proton symport | Ethanol [extracellular] + H+ [extracellular] <=> Ethanol [cytoplasm] + H+ [cytoplasm] | several | - | - | -
FCSNt: 5-fluorocytosine transport via Faciliated Diffusion | 5-Fluorocytosine [extracellular] <=> 5-Fluorocytosine [cytoplasm] | several | - | - | -
GLYASNabc: Glycyl-L-asparagine transport via ABC system | ATP [cytoplasm] + Glycyl-L-asparagine [extracellular] + H2O [cytoplasm] => ADP [cytoplasm] + Glycyl-L-asparagine [cytoplasm] + H+ [cytoplasm] + phosphate [cytoplasm] | several | - | FC73_RS02930 or FC73_RS02940 or FC73_RS02935 or FC73_RS02950 | -
GLYASPabc: Glycyl-L-aspartate transport via ABC system | ATP [cytoplasm] + Glycyl-L-aspartate [extracellular] + H2O [cytoplasm] => ADP [cytoplasm] + Glycyl-L-aspartate [cytoplasm] + H+ [cytoplasm] + phosphate [cytoplasm] | several | - | FC73_RS02930 or FC73_RS02940 or FC73_RS02935 or FC73_RS02950 | -
GLYGLNabc: Glycyl-L-glutamine transport via ABC system | ATP [cytoplasm] + Glycyl-L-glutamine [extracellular] + H2O [cytoplasm] => ADP [cytoplasm] + Glycyl-L-glutamine [cytoplasm] + H+ [cytoplasm] + phosphate [cytoplasm] | several | - | FC73_RS02930 or FC73_RS02940 or FC73_RS02935 or FC73_RS02950 | -
GLYGLUabc: Glycyl-L-glutamate transport via ABC system | ATP [cytoplasm] + Glycyl-L-glutamate [extracellular] + H2O [cytoplasm] => ADP [cytoplasm] + Glycyl-L-glutamate [cytoplasm] + H+ [cytoplasm] + phosphate [cytoplasm] | several | - | FC73_RS02930 or FC73_RS02940 or FC73_RS02935 or FC73_RS02950 | -
GLYLEUPEPT1tc: Transport of Glycylleucine by the Apical Pept1 Amino Acid Transporters | Glycylleucine [extracellular] + H+ [extracellular] => Glycylleucine [cytoplasm] + H+ [cytoplasm] | several | - | FC73_RS02930 or FC73_RS02940 or FC73_RS02935 or FC73_RS02950 | -
GLYLEUHYDROc: Hydrolysis of Glycylleucine | Glycylleucine + H2O <=> Glycine + L-leucine | cytoplasm | 3.4.11.2 | FC73_RS06320 | -
GLYPROPRO1c: Hydrolysis of Prolylglycine | Glycylproline + H2O <=> Glycine + L-proline | cytoplasm | 3.4.13.18 | FC73_RS06320 | -
GLYt2r: Glycine Reversible Transport via Proton Symport | Glycine [extracellular] + H+ [extracellular] <=> Glycine [cytoplasm] + H+ [cytoplasm] | several | - | FC73_RS06340 or FC73_RS04535 | -
GLYMETabc: Glycyl-L-methionine transport via ABC system | ATP [cytoplasm] + Glycyl-L-methionine [extracellular] + H2O [cytoplasm] => ADP [cytoplasm] + Glycyl-L-methionine [cytoplasm] + H+ [cytoplasm] + phosphate [cytoplasm] | several | - | FC73_RS02930 or FC73_RS02940 or FC73_RS02935 or FC73_RS02950 | -
GLYPHEabc: Glycyl-L-phenylalanine transport via ABC system | ATP [cytoplasm] + Glycylphenylalanine [extracellular] + H2O [cytoplasm] => ADP [cytoplasm] + Glycylphenylalanine [cytoplasm] + H+ [cytoplasm] + phosphate [cytoplasm] | several | - | FC73_RS02930 or FC73_RS02940 or FC73_RS02935 or FC73_RS02950 | -
GLYPROabc: Glycyl-L-proline transport via ABC system | ATP [cytoplasm] + Glycylproline [extracellular] + H2O [cytoplasm] => ADP [cytoplasm] + Glycylproline [cytoplasm] + H+ [cytoplasm] + phosphate [cytoplasm] | several | - | FC73_RS02930 or FC73_RS02940 or FC73_RS02935 or FC73_RS02950 | -
H2Ot: H2O Transport via Diffusion | H2O [extracellular] <=> H2O [cytoplasm] | several | - | - | -
HG2abc: Mercury (Hg+2) ABC transporter | ATP [cytoplasm] + H2O [cytoplasm] + Hg2+ [cytoplasm] => ADP [cytoplasm] + H+ [cytoplasm] + Hg2+ [extracellular] + phosphate [cytoplasm] | several | - | FC73_RS06045 | -
HYXNt: Hypoxanthine Transport | Hypoxanthine [extracellular] <=> Hypoxanthine [cytoplasm] | several | - | FC73_RS06660 | -
LYSt2r: L-lysine reversible transport via proton symport | H+ [extracellular] + L-lysine [extracellular] <=> H+ [cytoplasm] + L-lysine [cytoplasm] | several | - | FC73_RS05940 | -
L_LACt2r: L-Lactate Reversible Transport via Proton Symport | H+ [extracellular] + L-lactate [extracellular] <=> H+ [cytoplasm] + L-lactate [cytoplasm] | several | - | FC73_RS05320 | -
METALAabc: L-methionyl-L-alanine transport via ABC system | ATP [cytoplasm] + H2O [cytoplasm] + L-methionyl-L-alanine [extracellular] => ADP [cytoplasm] + H+ [cytoplasm] + L-methionyl-L-alanine [cytoplasm] + phosphate [cytoplasm] | several | - | FC73_RS02930 or FC73_RS02940 or FC73_RS02935 or FC73_RS02950 | -
MK7te: Menaquinone secretion (menaquinone 7) | Menaquinone 7 [extracellular] => Menaquinone 7 [cytoplasm] | several | - | - | -
NACt2r: Nicotinic acid transport by proton symport reversible | H+ [cytoplasm] + Nicotinate [cytoplasm] <=> H+ [extracellular] + Nicotinate [extracellular] | several | - | - | -
NAt3_1: Sodium Proton Antiporter (H:Na Is 1:1) | H+ [extracellular] + Sodium [cytoplasm] <=> H+ [cytoplasm] + Sodium [extracellular] | several | - | FC73_RS03950 or (FC73_RS03950 and unknown gene) | -
NH4tb: Transport of Ammonium ion | Ammonium [extracellular] <=> Ammonium [cytoplasm] | several | 3.2.1.18 | - | -
O2t5i: O2 transport in via diffusion | O2 [extracellular] => O2 [cytoplasm] | several | - | - | -
PBt: Lead (Pb+2) ABC transporter | ATP [cytoplasm] + H2O [cytoplasm] + Lead [cytoplasm] => ADP [cytoplasm] + H+ [cytoplasm] + Lead [extracellular] + phosphate [cytoplasm] | several | - | FC73_RS06045 | -
PNTOt4: Pantothenate sodium symporter | Sodium [extracellular] + (R)-Pantothenate [extracellular] => Sodium [cytoplasm] + (R)-Pantothenate [cytoplasm] | several | - | - | -
PTRCt2: putrescine transport in via proton symport | H+ [extracellular] + Putrescine [extracellular] => H+ [cytoplasm] + Putrescine [cytoplasm] | several | - | - | -
RIBFLVt2r: riboflavin transport in via proton symport reversible | H+ [extracellular] + Riboflavin [extracellular] <=> H+ [cytoplasm] + Riboflavin [cytoplasm] | several | - | FC73_RS01180 | -
SHEMEabc: Siroheme transport via ABC system | ATP [cytoplasm] + H2O [cytoplasm] + Siroheme [extracellular] => ADP [cytoplasm] + H+ [cytoplasm] + phosphate [cytoplasm] + Siroheme [cytoplasm] | several | - | - | -
SUCCt2r: succinate transport via proton symport | H+ [extracellular] + Succinate [extracellular] <=> H+ [cytoplasm] + Succinate [cytoplasm] | several | - | - | -
THMt3: Thiamine Transport in via Proton Antiport | H+ [cytoplasm] + Thiamin [extracellular] <=> H+ [extracellular] + Thiamin [cytoplasm] | several | - | FC73_RS00040 or FC73_RS06680 | -
URAt2r: uracil transport in via proton symport reversible | H+ [extracellular] + uracil [extracellular] <=> H+ [cytoplasm] + uracil [cytoplasm] | several | - | FC73_RS06680 or FC73_RS00040 or FC73_RS00055 | -